tpj13081 (desmondlun/MOST): Exchange and demand reactions
Organism: an organism or community that the file does not name
24 reactions.

Boundary reactions, thylakoid lumen, both ways: Light.
Boundary reactions, cytosol, both ways: H2O; O2; Phosphate; Bicarbonate; H+; CO2; magnesium cation; OH; nitrate; Hydrogen peroxide; choline; dimethylsulfide; trimethyl sulfonium.
Boundary reactions, cytosol, closed by default: Glucose; Urea CH4N2O; Ammonia.
Boundary reactions, compartment p, both ways: Hydrogen peroxide; carboxylate.
Boundary reactions, cytosol, leaves the system: glycolate.
Boundary reactions, compartment x, both ways: H+; Hydrogen peroxide; O2; H2O.